Aminosugar metabolism in Weissella koreensis KACC 15510
Subsystem of AGORA2 Weissella koreensis KACC 15510, a genome-scale metabolic model of Weissella koreensis KACC 15510, version 2.01. It holds 10 reactions and 9 genes.

1. N-Acetylglucosamine-6-Phosphate Deacetylase (AGDC), EC 3.5.1.25
   N-acetyl-D-glucosamine 6-phosphate(2-) + H2O → Acetate + D-Glucosamine 6-phosphate  (cytosol)
   Genes: nagA [WKK_RS04830]

2. Glucosamine-6-Phosphate Deaminase (G6PDA), EC 3.5.99.6
   D-Glucosamine 6-phosphate + H2O → D-Fructose 6-phosphate + Ammonium  (cytosol)
   Genes: WKK_RS01300

3. Glutamine-Fructose-6-Phosphate Transaminase (GF6PTA), EC 2.6.1.16
   D-Fructose 6-phosphate + L-glutamine → D-Glucosamine 6-phosphate + L-glutamate  (cytosol)
   Genes: glmS [WKK_RS06130]

4. UDP-N-Acetylglucosamine Diphosphorylase (UAGDP), EC 2.7.7.23
   N-Acetyl-D-glucosamine 1-phosphate + H+ + UTP → Diphosphate + UDP-N-acetyl-alpha-D-glucosamine(2-)  (cytosol)
   Genes: glmU [WKK_RS02525] and glmU [WKK_RS02525]

5. UDP-N-acetylglucosamine 2-epimerase (UAG2E), EC 5.1.3.14
   UDP-N-acetyl-alpha-D-glucosamine(2-) ⇌ UDP-N-acetyl-D-mannosamine  (cytosol)
   Genes: wecB [WKK_RS02790] or wecB [WKK_RS06710]

6. beta-1,4-N-acetylmannosaminyltransferase (UACMAMAT), EC 2.4.1.187
   UDP-N-acetyl-D-mannosamine + Undecaprenyl diphospho N-acetyl-glucosamine ⇌ N-Acetyl-beta-D-mannosaminyl-1,4-N-acetyl-D- glucosaminyldiphosphoundecaprenol + H+ + UDP  (cytosol)
   Genes: WKK_RS02750

7. UDP-N-acetyl-D-glucosamine 2-epimerase (Hydrolysis) (UAG2EMA), EC 3.2.1.183, 5.1.3.14, 5.1.3.7
   H2O + UDP-N-acetyl-alpha-D-glucosamine(2-) ⇌ N-acetyl-D-mannosamine + H+ + UDP  (cytosol)
   Genes: wecB [WKK_RS02790] or wecB [WKK_RS06710]

8. UDP-N-Acetylglucosamine 4-Epimerase (UAG4E), EC 5.1.3.7
   UDP-N-acetyl-alpha-D-glucosamine(2-) ⇌ UDP-N-acetyl-D-galactosamine(2-)  (cytosol)
   Genes: galE [WKK_RS04390]

9. UDP-N-acetylglucosamine 1-carboxyvinyltransferase (EC 2.5.1.7) (UAGCVT_r)
   Phosphoenolpyruvate + UDP-N-acetyl-alpha-D-glucosamine(2-) ⇌ phosphate + UDP-N-acetyl-3-O-(1-carboxyvinyl)-D-glucosamine  (cytosol)
   Genes: WKK_RS02390

10. UDPgalactopyranose mutase (UDPGALM), EC 5.4.99.9
   UDP-D-galactose(2-) → UDP-D-galacto-1,4-furanose  (cytosol)
   Genes: glf [WKK_RS01500]

Genes: nagA, WKK_RS01300, glmS, WKK_RS02750, wecB, galE, WKK_RS02390, glmU, glf